A KEGG organism pathway
Organism: Klebsiella sp. CTHL.F3a (Prokaryotes > Bacteria > Enterobacteria > Klebsiella)
Projected from a reference pathway through KEGG orthologs, so not all of it need apply to this organism.

[Reaction sequence 1]
1) Acetyl-[acyl-carrier protein] + Malonyl-[acyl-carrier protein] => Acetoacetyl-[acp]. Acetyl-[acyl-carrier protein] + Malonyl-[acyl-carrier protein] <=> Acetoacetyl-[acp] + CO2 + Acyl-carrier protein (R04355, EC 2.3.1.179, 2.3.1.41). Catalysed by 3-oxoacyl-[acyl-carrier-protein] synthase I: fabB (K7H21_07950); 3-oxoacyl-[acyl-carrier-protein] synthase II: K7H21_05750, fabF (K7H21_16925), K7H21_26415.
2) Acetoacetyl-[acp] => (3R)-3-Hydroxybutanoyl-[acyl-carrier protein]. (3R)-3-Hydroxybutanoyl-[acyl-carrier protein] + NADP+ <=> Acetoacetyl-[acp] + NADPH + H+ (R04533, EC 1.1.1.100). Catalysed by 3-oxoacyl-[acyl-carrier protein] reductase: fabG (K7H21_04575), K7H21_05765, K7H21_14735, fabG (K7H21_16935), K7H21_17760, K7H21_22545, K7H21_26400.
3) (3R)-3-Hydroxybutanoyl-[acyl-carrier protein] => But-2-enoyl-[acyl-carrier protein]. (3R)-3-Hydroxybutanoyl-[acyl-carrier protein] <=> But-2-enoyl-[acyl-carrier protein] + H2O (R04428, EC 4.2.1.59). Catalysed by 3-hydroxyacyl-[acyl-carrier protein] dehydratase / trans-2-decenoyl-[acyl-carrier protein] isomerase: fabA (K7H21_17940); 3-hydroxyacyl-[acyl-carrier-protein] dehydratase: fabZ (K7H21_22970).
4) But-2-enoyl-[acyl-carrier protein] => Butyryl-[acp]. Butyryl-[acp] + NAD+ <=> But-2-enoyl-[acyl-carrier protein] + NADH + H+ (R04429, EC 1.3.1.9). Catalysed by enoyl-[acyl-carrier protein] reductase I: fabI (K7H21_16070). Alternatively: Butyryl-[acp] + NADP+ <=> But-2-enoyl-[acyl-carrier protein] + NADPH + H+ (R04430, EC 1.3.1.10). Catalysed by enoyl-[acyl-carrier protein] reductase I: fabI.
5) Butyryl-[acp] + Malonyl-[acyl-carrier protein] => 3-Oxohexanoyl-[acp]. Butyryl-[acp] + Malonyl-[acyl-carrier protein] <=> 3-Oxohexanoyl-[acp] + CO2 + Acyl-carrier protein (R04952, EC 2.3.1.179, 2.3.1.41). Catalysed by 3-oxoacyl-[acyl-carrier-protein] synthase I: fabB; 3-oxoacyl-[acyl-carrier-protein] synthase II: K7H21_05750, fabF, K7H21_26415.
6) 3-Oxohexanoyl-[acp] => (3R)-3-Hydroxyhexanoyl-[acyl-carrier protein]. (3R)-3-Hydroxyhexanoyl-[acyl-carrier protein] + NADP+ <=> 3-Oxohexanoyl-[acp] + NADPH + H+ (R04953, EC 1.1.1.100). Catalysed by 3-oxoacyl-[acyl-carrier protein] reductase: fabG, K7H21_05765, K7H21_14735, K7H21_17760, K7H21_22545, K7H21_26400.
7) (3R)-3-Hydroxyhexanoyl-[acyl-carrier protein] => trans-Hex-2-enoyl-[acp]. (3R)-3-Hydroxyhexanoyl-[acyl-carrier protein] <=> trans-Hex-2-enoyl-[acp] + H2O (R04954, EC 4.2.1.59). Catalysed by 3-hydroxyacyl-[acyl-carrier protein] dehydratase / trans-2-decenoyl-[acyl-carrier protein] isomerase: fabA; 3-hydroxyacyl-[acyl-carrier-protein] dehydratase: fabZ.
8) trans-Hex-2-enoyl-[acp] => Hexanoyl-[acp]. Hexanoyl-[acp] + NAD+ <=> trans-Hex-2-enoyl-[acp] + NADH + H+ (R04955, EC 1.3.1.9). Catalysed by enoyl-[acyl-carrier protein] reductase I: fabI. Alternatively: Hexanoyl-[acp] + NADP+ <=> trans-Hex-2-enoyl-[acp] + NADPH + H+ (R04956, EC 1.3.1.10). Catalysed by enoyl-[acyl-carrier protein] reductase I: fabI.
9) Hexanoyl-[acp] + Malonyl-[acyl-carrier protein] => 3-Oxooctanoyl-[acp]. Hexanoyl-[acp] + Malonyl-[acyl-carrier protein] <=> 3-Oxooctanoyl-[acp] + CO2 + Acyl-carrier protein (R04957, EC 2.3.1.179, 2.3.1.41). Catalysed by 3-oxoacyl-[acyl-carrier-protein] synthase I: fabB; 3-oxoacyl-[acyl-carrier-protein] synthase II: K7H21_05750, fabF, K7H21_26415.
10) 3-Oxooctanoyl-[acp] => (3R)-3-Hydroxyoctanoyl-[acyl-carrier protein]. (3R)-3-Hydroxyoctanoyl-[acyl-carrier protein] + NADP+ <=> 3-Oxooctanoyl-[acp] + NADPH + H+ (R04536, EC 1.1.1.100). Catalysed by 3-oxoacyl-[acyl-carrier protein] reductase: fabG, K7H21_05765, K7H21_14735, K7H21_17760, K7H21_22545, K7H21_26400.
11) (3R)-3-Hydroxyoctanoyl-[acyl-carrier protein] => trans-Oct-2-enoyl-[acp]. (3R)-3-Hydroxyoctanoyl-[acyl-carrier protein] <=> trans-Oct-2-enoyl-[acp] + H2O (R04537, EC 4.2.1.59). Catalysed by 3-hydroxyacyl-[acyl-carrier protein] dehydratase / trans-2-decenoyl-[acyl-carrier protein] isomerase: fabA; 3-hydroxyacyl-[acyl-carrier-protein] dehydratase: fabZ.
12) trans-Oct-2-enoyl-[acp] => Octanoyl-[acp]. Octanoyl-[acp] + NAD+ <=> trans-Oct-2-enoyl-[acp] + NADH + H+ (R04958, EC 1.3.1.9). Catalysed by enoyl-[acyl-carrier protein] reductase I: fabI. Alternatively: Octanoyl-[acp] + NADP+ <=> trans-Oct-2-enoyl-[acp] + NADPH + H+ (R04959, EC 1.3.1.10). Catalysed by enoyl-[acyl-carrier protein] reductase I: fabI.
13) Octanoyl-[acp] + Malonyl-[acyl-carrier protein] => 3-Oxodecanoyl-[acp]. Octanoyl-[acp] + Malonyl-[acyl-carrier protein] <=> 3-Oxodecanoyl-[acp] + CO2 + Acyl-carrier protein (R04960, EC 2.3.1.179, 2.3.1.41). Catalysed by 3-oxoacyl-[acyl-carrier-protein] synthase I: fabB; 3-oxoacyl-[acyl-carrier-protein] synthase II: K7H21_05750, fabF, K7H21_26415.
14) 3-Oxodecanoyl-[acp] => (3R)-3-Hydroxydecanoyl-[acyl-carrier protein]. (3R)-3-Hydroxydecanoyl-[acyl-carrier protein] + NADP+ <=> 3-Oxodecanoyl-[acp] + NADPH (R04534, EC 1.1.1.100). Catalysed by 3-oxoacyl-[acyl-carrier protein] reductase: fabG, K7H21_05765, K7H21_14735, K7H21_17760, K7H21_22545, K7H21_26400.
15) (3R)-3-Hydroxydecanoyl-[acyl-carrier protein] => trans-Dec-2-enoyl-[acp]. (3R)-3-Hydroxydecanoyl-[acyl-carrier protein] <=> trans-Dec-2-enoyl-[acp] + H2O (R04535, EC 4.2.1.59). Catalysed by 3-hydroxyacyl-[acyl-carrier protein] dehydratase / trans-2-decenoyl-[acyl-carrier protein] isomerase: fabA; 3-hydroxyacyl-[acyl-carrier-protein] dehydratase: fabZ.
16) trans-Dec-2-enoyl-[acp] => Decanoyl-[acp]. Decanoyl-[acp] + NAD+ <=> trans-Dec-2-enoyl-[acp] + NADH + H+ (R04961, EC 1.3.1.9). Catalysed by enoyl-[acyl-carrier protein] reductase I: fabI. Alternatively: Decanoyl-[acp] + NADP+ <=> trans-Dec-2-enoyl-[acp] + NADPH + H+ (R04962, EC 1.3.1.10). Catalysed by enoyl-[acyl-carrier protein] reductase I: fabI.
17) Decanoyl-[acp] + Malonyl-[acyl-carrier protein] => 3-Oxododecanoyl-[acp]. Decanoyl-[acp] + Malonyl-[acyl-carrier protein] <=> 3-Oxododecanoyl-[acp] + CO2 + Acyl-carrier protein (R04963, EC 2.3.1.179, 2.3.1.41). Catalysed by 3-oxoacyl-[acyl-carrier-protein] synthase I: fabB; 3-oxoacyl-[acyl-carrier-protein] synthase II: K7H21_05750, fabF, K7H21_26415.
18) 3-Oxododecanoyl-[acp] => (3R)-3-Hydroxydodecanoyl-[acyl-carrier protein]. (3R)-3-Hydroxydodecanoyl-[acyl-carrier protein] + NADP+ <=> 3-Oxododecanoyl-[acp] + NADPH + H+ (R04964, EC 1.1.1.100). Catalysed by 3-oxoacyl-[acyl-carrier protein] reductase: fabG, K7H21_05765, K7H21_14735, K7H21_17760, K7H21_22545, K7H21_26400.
19) (3R)-3-Hydroxydodecanoyl-[acyl-carrier protein] => trans-Dodec-2-enoyl-[acp]. (3R)-3-Hydroxydodecanoyl-[acyl-carrier protein] <=> trans-Dodec-2-enoyl-[acp] + H2O (R04965, EC 4.2.1.59). Catalysed by 3-hydroxyacyl-[acyl-carrier protein] dehydratase / trans-2-decenoyl-[acyl-carrier protein] isomerase: fabA; 3-hydroxyacyl-[acyl-carrier-protein] dehydratase: fabZ.
20) trans-Dodec-2-enoyl-[acp] => Dodecanoyl-[acyl-carrier protein]. Dodecanoyl-[acyl-carrier protein] + NAD+ <=> trans-Dodec-2-enoyl-[acp] + NADH + H+ (R04724, EC 1.3.1.9). Catalysed by enoyl-[acyl-carrier protein] reductase I: fabI. Alternatively: Dodecanoyl-[acyl-carrier protein] + NADP+ <=> trans-Dodec-2-enoyl-[acp] + NADPH + H+ (R04725, EC 1.3.1.10). Catalysed by enoyl-[acyl-carrier protein] reductase I: fabI.
21) Dodecanoyl-[acyl-carrier protein] + Malonyl-[acyl-carrier protein] => 3-Oxotetradecanoyl-[acp]. Dodecanoyl-[acyl-carrier protein] + Malonyl-[acyl-carrier protein] <=> 3-Oxotetradecanoyl-[acp] + CO2 + Acyl-carrier protein (R04726, EC 2.3.1.179, 2.3.1.41). Catalysed by 3-oxoacyl-[acyl-carrier-protein] synthase I: fabB; 3-oxoacyl-[acyl-carrier-protein] synthase II: K7H21_05750, fabF, K7H21_26415.
22) 3-Oxotetradecanoyl-[acp] => (3R)-3-Hydroxytetradecanoyl-[acyl-carrier protein]. (3R)-3-Hydroxytetradecanoyl-[acyl-carrier protein] + NADP+ <=> 3-Oxotetradecanoyl-[acp] + NADPH + H+ (R04566, EC 1.1.1.100). Catalysed by 3-oxoacyl-[acyl-carrier protein] reductase: fabG, K7H21_05765, K7H21_14735, K7H21_17760, K7H21_22545, K7H21_26400.
23) (3R)-3-Hydroxytetradecanoyl-[acyl-carrier protein] => trans-Tetradec-2-enoyl-[acp]. (3R)-3-Hydroxytetradecanoyl-[acyl-carrier protein] <=> trans-Tetradec-2-enoyl-[acp] + H2O (R04568, EC 4.2.1.59). Catalysed by 3-hydroxyacyl-[acyl-carrier protein] dehydratase / trans-2-decenoyl-[acyl-carrier protein] isomerase: fabA; 3-hydroxyacyl-[acyl-carrier-protein] dehydratase: fabZ.
24) trans-Tetradec-2-enoyl-[acp] => Tetradecanoyl-[acp]. Tetradecanoyl-[acp] + NAD+ <=> trans-Tetradec-2-enoyl-[acp] + NADH + H+ (R04966, EC 1.3.1.9). Catalysed by enoyl-[acyl-carrier protein] reductase I: fabI. Alternatively: Tetradecanoyl-[acp] + NADP+ <=> trans-Tetradec-2-enoyl-[acp] + NADPH + H+ (R04967, EC 1.3.1.10). Catalysed by enoyl-[acyl-carrier protein] reductase I: fabI.
25) Tetradecanoyl-[acp] + Malonyl-[acyl-carrier protein] => 3-Oxohexadecanoyl-[acp]. Tetradecanoyl-[acp] + Malonyl-[acyl-carrier protein] <=> 3-Oxohexadecanoyl-[acp] + CO2 + Acyl-carrier protein (R04968, EC 2.3.1.179, 2.3.1.41). Catalysed by 3-oxoacyl-[acyl-carrier-protein] synthase I: fabB; 3-oxoacyl-[acyl-carrier-protein] synthase II: K7H21_05750, fabF, K7H21_26415.
26) 3-Oxohexadecanoyl-[acp] => (3R)-3-Hydroxypalmitoyl-[acyl-carrier protein]. (3R)-3-Hydroxypalmitoyl-[acyl-carrier protein] + NADP+ <=> 3-Oxohexadecanoyl-[acp] + NADPH + H+ (R04543, EC 1.1.1.100). Catalysed by 3-oxoacyl-[acyl-carrier protein] reductase: fabG, K7H21_05765, K7H21_14735, K7H21_17760, K7H21_22545, K7H21_26400.
27) (3R)-3-Hydroxypalmitoyl-[acyl-carrier protein] => trans-Hexadec-2-enoyl-[acp]. (3R)-3-Hydroxypalmitoyl-[acyl-carrier protein] <=> trans-Hexadec-2-enoyl-[acp] + H2O (R04544, EC 4.2.1.59). Catalysed by 3-hydroxyacyl-[acyl-carrier protein] dehydratase / trans-2-decenoyl-[acyl-carrier protein] isomerase: fabA; 3-hydroxyacyl-[acyl-carrier-protein] dehydratase: fabZ.
28) trans-Hexadec-2-enoyl-[acp] => Hexadecanoyl-[acp]. Hexadecanoyl-[acp] + NAD+ <=> trans-Hexadec-2-enoyl-[acp] + NADH + H+ (R04969, EC 1.3.1.9). Catalysed by enoyl-[acyl-carrier protein] reductase I: fabI. Alternatively: Hexadecanoyl-[acp] + NADP+ <=> trans-Hexadec-2-enoyl-[acp] + NADPH + H+ (R04970, EC 1.3.1.10). Catalysed by enoyl-[acyl-carrier protein] reductase I: fabI.

[Reaction sequence 2 (genes listed for only part of it)]
1) Palmitoyl-CoA => trans-Hexadec-2-enoyl-CoA. Palmitoyl-CoA + FAD <=> trans-Hexadec-2-enoyl-CoA + FADH2 (R01279, EC 1.3.99.-). Catalysed by acyl-CoA dehydrogenase: fadE (K7H21_22765).
2) trans-Hexadec-2-enoyl-CoA <=> (S)-3-Hydroxyhexadecanoyl-CoA. (S)-3-Hydroxyhexadecanoyl-CoA <=> trans-Hexadec-2-enoyl-CoA + H2O (R04738, EC 4.2.1.17). Catalysed by enoyl-CoA hydratase: K7H21_13180; 3-hydroxyacyl-CoA dehydrogenase / enoyl-CoA hydratase / 3-hydroxybutyryl-CoA epimerase: fadJ (K7H21_07900); 3-hydroxyacyl-CoA dehydrogenase / enoyl-CoA hydratase / 3-hydroxybutyryl-CoA epimerase / enoyl-CoA isomerase: fadB (K7H21_26665).
3) (S)-3-Hydroxyhexadecanoyl-CoA <=> 3-Oxopalmitoyl-CoA. (S)-3-Hydroxyhexadecanoyl-CoA + NAD+ <=> 3-Oxopalmitoyl-CoA + NADH + H+ (R04737, EC 1.1.1.35). Catalysed by 3-hydroxyacyl-CoA dehydrogenase / enoyl-CoA hydratase / 3-hydroxybutyryl-CoA epimerase: fadJ; 3-hydroxyacyl-CoA dehydrogenase / enoyl-CoA hydratase / 3-hydroxybutyryl-CoA epimerase / enoyl-CoA isomerase: fadB.
4) 3-Oxopalmitoyl-CoA <=> Tetradecanoyl-CoA + Acetyl-CoA. Tetradecanoyl-CoA + Acetyl-CoA <=> CoA + 3-Oxopalmitoyl-CoA (R03991, EC 2.3.1.16). Catalysed by acetyl-CoA acyltransferase: fadI (K7H21_07895), fadA (K7H21_26670).
5) Tetradecanoyl-CoA => trans-Tetradec-2-enoyl-CoA. Tetradecanoyl-CoA + FAD <=> trans-Tetradec-2-enoyl-CoA + FADH2 (R03990, EC 1.3.99.-). Catalysed by acyl-CoA dehydrogenase: fadE.
6) trans-Tetradec-2-enoyl-CoA <=> (S)-3-Hydroxytetradecanoyl-CoA. (S)-3-Hydroxytetradecanoyl-CoA <=> trans-Tetradec-2-enoyl-CoA + H2O (R04740, EC 4.2.1.17). Catalysed by enoyl-CoA hydratase: K7H21_13180; 3-hydroxyacyl-CoA dehydrogenase / enoyl-CoA hydratase / 3-hydroxybutyryl-CoA epimerase: fadJ; 3-hydroxyacyl-CoA dehydrogenase / enoyl-CoA hydratase / 3-hydroxybutyryl-CoA epimerase / enoyl-CoA isomerase: fadB.
7) (S)-3-Hydroxytetradecanoyl-CoA <=> 3-Oxotetradecanoyl-CoA. (S)-3-Hydroxytetradecanoyl-CoA + NAD+ <=> 3-Oxotetradecanoyl-CoA + NADH (R04739, EC 1.1.1.35). Catalysed by 3-hydroxyacyl-CoA dehydrogenase / enoyl-CoA hydratase / 3-hydroxybutyryl-CoA epimerase: fadJ; 3-hydroxyacyl-CoA dehydrogenase / enoyl-CoA hydratase / 3-hydroxybutyryl-CoA epimerase / enoyl-CoA isomerase: fadB.
8) 3-Oxotetradecanoyl-CoA <=> Lauroyl-CoA + Acetyl-CoA. Lauroyl-CoA + Acetyl-CoA <=> CoA + 3-Oxotetradecanoyl-CoA (R03858, EC 2.3.1.16). Catalysed by acetyl-CoA acyltransferase: fadI, fadA.
9) Lauroyl-CoA => 2-trans-Dodecenoyl-CoA. Lauroyl-CoA + FAD <=> 2-trans-Dodecenoyl-CoA + FADH2 (R03857, EC 1.3.99.-). Catalysed by acyl-CoA dehydrogenase: fadE.
10) 2-trans-Dodecenoyl-CoA <=> (S)-3-Hydroxydodecanoyl-CoA. (S)-3-Hydroxydodecanoyl-CoA <=> 2-trans-Dodecenoyl-CoA + H2O (R04170, EC 4.2.1.17). Catalysed by enoyl-CoA hydratase: K7H21_13180; 3-hydroxyacyl-CoA dehydrogenase / enoyl-CoA hydratase / 3-hydroxybutyryl-CoA epimerase: fadJ; 3-hydroxyacyl-CoA dehydrogenase / enoyl-CoA hydratase / 3-hydroxybutyryl-CoA epimerase / enoyl-CoA isomerase: fadB.
11) (S)-3-Hydroxydodecanoyl-CoA <=> 3-Oxododecanoyl-CoA. (S)-3-Hydroxydodecanoyl-CoA + NAD+ <=> 3-Oxododecanoyl-CoA + NADH + H+ (R04741, EC 1.1.1.35). Catalysed by 3-hydroxyacyl-CoA dehydrogenase / enoyl-CoA hydratase / 3-hydroxybutyryl-CoA epimerase: fadJ; 3-hydroxyacyl-CoA dehydrogenase / enoyl-CoA hydratase / 3-hydroxybutyryl-CoA epimerase / enoyl-CoA isomerase: fadB.
12) 3-Oxododecanoyl-CoA <=> Decanoyl-CoA + Acetyl-CoA. Decanoyl-CoA + Acetyl-CoA <=> CoA + 3-Oxododecanoyl-CoA (R04742, EC 2.3.1.16). Catalysed by acetyl-CoA acyltransferase: fadI, fadA.
13) Decanoyl-CoA => trans-Dec-2-enoyl-CoA. Decanoyl-CoA + FAD <=> trans-Dec-2-enoyl-CoA + FADH2 (R04754, EC 1.3.99.-). Catalysed by acyl-CoA dehydrogenase: fadE.
14) trans-Dec-2-enoyl-CoA <=> (S)-Hydroxydecanoyl-CoA. (S)-Hydroxydecanoyl-CoA <=> trans-Dec-2-enoyl-CoA + H2O (R04744, EC 4.2.1.17). Catalysed by enoyl-CoA hydratase: K7H21_13180; 3-hydroxyacyl-CoA dehydrogenase / enoyl-CoA hydratase / 3-hydroxybutyryl-CoA epimerase: fadJ; 3-hydroxyacyl-CoA dehydrogenase / enoyl-CoA hydratase / 3-hydroxybutyryl-CoA epimerase / enoyl-CoA isomerase: fadB.
15) (S)-Hydroxydecanoyl-CoA <=> 3-Oxodecanoyl-CoA. Reaction R04743. No gene is listed for this step.
16) 3-Oxodecanoyl-CoA <=> Octanoyl-CoA + Acetyl-CoA. Octanoyl-CoA + Acetyl-CoA <=> CoA + 3-Oxodecanoyl-CoA (R03778, EC 2.3.1.16). Catalysed by acetyl-CoA acyltransferase: fadI, fadA.
17) Octanoyl-CoA => trans-Oct-2-enoyl-CoA. Octanoyl-CoA + FAD <=> trans-Oct-2-enoyl-CoA + FADH2 (R03777, EC 1.3.99.-). Catalysed by acyl-CoA dehydrogenase: fadE.
18) trans-Oct-2-enoyl-CoA <=> (S)-3-Hydroxyoctanoyl-CoA. (S)-3-Hydroxyoctanoyl-CoA <=> trans-Oct-2-enoyl-CoA + H2O (R04746, EC 4.2.1.17). Catalysed by enoyl-CoA hydratase: K7H21_13180; 3-hydroxyacyl-CoA dehydrogenase / enoyl-CoA hydratase / 3-hydroxybutyryl-CoA epimerase: fadJ; 3-hydroxyacyl-CoA dehydrogenase / enoyl-CoA hydratase / 3-hydroxybutyryl-CoA epimerase / enoyl-CoA isomerase: fadB.
19) (S)-3-Hydroxyoctanoyl-CoA <=> 3-Oxooctanoyl-CoA. (S)-3-Hydroxyoctanoyl-CoA + NAD+ <=> 3-Oxooctanoyl-CoA + NADH + H+ (R04745, EC 1.1.1.35). Catalysed by 3-hydroxyacyl-CoA dehydrogenase / enoyl-CoA hydratase / 3-hydroxybutyryl-CoA epimerase: fadJ; 3-hydroxyacyl-CoA dehydrogenase / enoyl-CoA hydratase / 3-hydroxybutyryl-CoA epimerase / enoyl-CoA isomerase: fadB.
20) 3-Oxooctanoyl-CoA <=> Hexanoyl-CoA + Acetyl-CoA. Hexanoyl-CoA + Acetyl-CoA <=> CoA + 3-Oxooctanoyl-CoA (R04747, EC 2.3.1.16). Catalysed by acetyl-CoA acyltransferase: fadI, fadA.
21) Hexanoyl-CoA => trans-Hex-2-enoyl-CoA. Hexanoyl-CoA + FAD <=> trans-Hex-2-enoyl-CoA + FADH2 (R04751, EC 1.3.99.-). Catalysed by acyl-CoA dehydrogenase: fadE.
22) trans-Hex-2-enoyl-CoA <=> (S)-Hydroxyhexanoyl-CoA. (S)-Hydroxyhexanoyl-CoA <=> trans-Hex-2-enoyl-CoA + H2O (R04749, EC 4.2.1.17). Catalysed by enoyl-CoA hydratase: K7H21_13180; 3-hydroxyacyl-CoA dehydrogenase / enoyl-CoA hydratase / 3-hydroxybutyryl-CoA epimerase: fadJ; 3-hydroxyacyl-CoA dehydrogenase / enoyl-CoA hydratase / 3-hydroxybutyryl-CoA epimerase / enoyl-CoA isomerase: fadB.
23) (S)-Hydroxyhexanoyl-CoA <=> 3-Oxohexanoyl-CoA. (S)-Hydroxyhexanoyl-CoA + NAD+ <=> 3-Oxohexanoyl-CoA + NADH + H+ (R04748, EC 1.1.1.35). Catalysed by 3-hydroxyacyl-CoA dehydrogenase / enoyl-CoA hydratase / 3-hydroxybutyryl-CoA epimerase: fadJ; 3-hydroxyacyl-CoA dehydrogenase / enoyl-CoA hydratase / 3-hydroxybutyryl-CoA epimerase / enoyl-CoA isomerase: fadB.
24) 3-Oxohexanoyl-CoA <=> Butanoyl-CoA + Acetyl-CoA. Acetyl-CoA + Butanoyl-CoA <=> CoA + 3-Oxohexanoyl-CoA (R01177, EC 2.3.1.16, 2.3.1.9). Catalysed by acetyl-CoA C-acetyltransferase: K7H21_04570, K7H21_04825; acetyl-CoA acyltransferase: fadI, fadA.
25) Butanoyl-CoA <=> Crotonoyl-CoA. Butanoyl-CoA + FAD <=> FADH2 + Crotonoyl-CoA (R01175, EC 1.3.99.-). Catalysed by acyl-CoA dehydrogenase: fadE.
26) Crotonoyl-CoA <=> (S)-3-Hydroxybutanoyl-CoA. (S)-3-Hydroxybutanoyl-CoA <=> Crotonoyl-CoA + H2O (R03026, EC 4.2.1.17). Catalysed by enoyl-CoA hydratase: K7H21_13180; 3-hydroxyacyl-CoA dehydrogenase / enoyl-CoA hydratase / 3-hydroxybutyryl-CoA epimerase: fadJ; 3-hydroxyacyl-CoA dehydrogenase / enoyl-CoA hydratase / 3-hydroxybutyryl-CoA epimerase / enoyl-CoA isomerase: fadB.
27) (S)-3-Hydroxybutanoyl-CoA <=> Acetoacetyl-CoA. (S)-3-Hydroxybutanoyl-CoA + NAD+ <=> Acetoacetyl-CoA + NADH + H+ (R01975, EC 1.1.1.35). Catalysed by 3-hydroxyacyl-CoA dehydrogenase / enoyl-CoA hydratase / 3-hydroxybutyryl-CoA epimerase: fadJ; 3-hydroxyacyl-CoA dehydrogenase / enoyl-CoA hydratase / 3-hydroxybutyryl-CoA epimerase / enoyl-CoA isomerase: fadB.
28) Acetoacetyl-CoA <=> Acetyl-CoA. 2 Acetyl-CoA <=> CoA + Acetoacetyl-CoA (R00238, EC 2.3.1.16, 2.3.1.9). Catalysed by acetyl-CoA C-acetyltransferase: K7H21_04570, K7H21_04825; acetyl-CoA acyltransferase: fadI, fadA.

[Reaction sequence 3 (genes listed for only part of it)]
1) Acetyl-CoA => Malonyl-CoA. ATP + Acetyl-CoA + HCO3- <=> ADP + Orthophosphate + Malonyl-CoA (R00742, EC 6.4.1.2). Catalysed by acetyl-CoA carboxylase, biotin carboxylase subunit: accC (K7H21_02445); acetyl-CoA carboxylase carboxyl transferase subunit alpha: accA (K7H21_22945); acetyl-CoA carboxylase carboxyl transferase subunit beta: accD (K7H21_07985); acetyl-CoA carboxylase biotin carboxyl carrier protein: accB (K7H21_02450).
2) Malonyl-CoA => Malonyl-[acyl-carrier protein]. Malonyl-CoA + Acyl-carrier protein <=> CoA + Malonyl-[acyl-carrier protein] (R01626, EC 2.3.1.39). Catalysed by [acyl-carrier-protein] S-malonyltransferase: fabD (K7H21_16940).
3) From the substrate of step 1: Acetyl-CoA => Acetyl-[acyl-carrier protein]. Reaction R01624. No gene is listed for this step.
4) Acetyl-[acyl-carrier protein] + Malonyl-[acyl-carrier protein] => Acetoacetyl-[acp]. Reaction R04355 (fabB, K7H21_05750, fabF, K7H21_26415), as in step 1 of reaction sequence 1.
- Alternative to steps 3-4: Acetyl-CoA + Malonyl-[acyl-carrier protein] => Acetoacetyl-[acp]. Acetyl-CoA + Malonyl-[acyl-carrier protein] <=> Acetoacetyl-[acp] + CoA + CO2 (R10707, EC 2.3.1.180). Catalysed by 3-oxoacyl-[acyl-carrier-protein] synthase III: K7H21_16945.

[Further reactions]
- Hexadecanoic acid => Palmitoyl-CoA. ATP + Hexadecanoic acid + CoA <=> AMP + Palmitoyl-CoA + Diphosphate (R01280, EC 6.2.1.3). Catalysed by long-chain-fatty-acid---CoA ligase: fadD (K7H21_10935).
- Hexadecanoyl-[acp] => 3-Oxostearoyl-[acp]. Hexadecanoyl-[acp] + Malonyl-[acyl-carrier protein] <=> 3-Oxostearoyl-[acp] + Acyl-carrier protein + CO2 (R07762, EC 2.3.1.179, 2.3.1.41). Catalysed by 3-oxoacyl-[acyl-carrier-protein] synthase I: fabB; 3-oxoacyl-[acyl-carrier-protein] synthase II: K7H21_05750, fabF, K7H21_26415.
- 3-Oxostearoyl-[acp] => (3R)-3-Hydroxyoctadecanoyl-[acyl-carrier protein]. 3-Oxostearoyl-[acp] + NADPH + H+ <=> (3R)-3-Hydroxyoctadecanoyl-[acyl-carrier protein] + NADP+ (R07763, EC 1.1.1.100). Catalysed by 3-oxoacyl-[acyl-carrier protein] reductase: fabG, K7H21_05765, K7H21_14735, K7H21_17760, K7H21_22545, K7H21_26400.
- (3R)-3-Hydroxyoctadecanoyl-[acyl-carrier protein] => (2E)-Octadecenoyl-[acp]. (3R)-3-Hydroxyoctadecanoyl-[acyl-carrier protein] <=> (2E)-Octadecenoyl-[acp] + H2O (R07764, EC 2.3.1.-, 4.2.1.-). Catalysed by 3-hydroxyacyl-[acyl-carrier-protein] dehydratase: fabZ.
- (2E)-Octadecenoyl-[acp] => Octadecanoyl-[acyl-carrier protein]. (2E)-Octadecenoyl-[acp] + NADH + H+ <=> Octadecanoyl-[acyl-carrier protein] + NAD+ (R07765, EC 1.3.1.9). Catalysed by enoyl-[acyl-carrier protein] reductase I: fabI.

The pathway described above: Fatty acid metabolism - Klebsiella sp. CTHL.F3a
KEGG pathway klc01212
Class: Pathway map

[Modules complete in this genome]
- beta-Oxidation, acyl-CoA synthesis (M00086)
- Fatty acid biosynthesis, initiation (M00082)
- Fatty acid biosynthesis, elongation (M00083)
- beta-Oxidation (M00087)

[Related pathways]
- Citrate cycle (TCA cycle)
